One subsystem of Lactobacillus_apis_Hma11GF (mSoraya/microbial_interactions), a genome-scale metabolic model of Lactobacillus apis: 3 reactions and 2 genes.
The model file names no subsystems; reactions are grouped by the subsystem or pathway that their identifiers have in BiGG, VMH, KEGG or MetaCyc, so a group may be only a fragment of its pathway.

1. Malic enzyme (NAD), EC 1.1.1.39
   L-Malate + Nicotinamide adenine dinucleotide → CO2 + Nicotinamide adenine dinucleotide - reduced + Pyruvate  (cytosol)
   Genes: WP_046306065.1

2. Inorganic diphosphatase, EC 3.6.1.1
   H2O + Diphosphate → H+ + 2 Phosphate  (cytosol)
   Genes: WP_046306867.1

3. Inorganic triphosphatase, EC 3.6.1.25
   H2O + Inorganic triphosphate → H+ + Phosphate + Diphosphate  (cytosol)

Subsystem: Anaplerotic Reactions